Tyrosine metabolism in Homo sapiens
Subsystem of blankName (saracardoso/Metabolic_Models), a genome-scale metabolic model of Homo sapiens. It holds 53 reactions and 40 genes.

1. MAR04681, EC 4.1.1.28
   H+ + phenylalanine => CO2 + phenethylamine  (cytosol)
   Genes: DDC Closed in the default model.

2. MAR04682, EC 1.4.3.4, 1.4.3.21
   H2O + O2 + phenethylamine => H+ + H2O2 + NH3 + phenylacetaldehyde  (cytosol)
   Genes: AOC1 or MAOB or AOC3 or AOC2 or MAOA Closed in the default model.

3. MAR04683, EC 1.2.1.5, 1.2.1.39
   H2O + NAD+ + phenylacetaldehyde => 2 H+ + NADH + phenylacetate  (cytosol)
   Genes: ALDH3B1 or ALDH3A1 or ALDH3B2 or ALDH1A3
   Evidence: PMID 15230339 Closed in the default model.

4. MAR04686, EC 1.2.1.5
   2 H+ + NADPH + phenylacetate => H2O + NADP+ + phenylacetaldehyde  (cytosol)
   Genes: ALDH3B1 or ALDH3A1 or ALDH3B2 or ALDH1A3
   Evidence: PMID 17379813, 18621017 Closed in the default model.

5. Formation of Tyraminium
   H+ + NADPH + O2 + phenethylamine => H2O + NADP+ + tyramine  (cytosol)
   Evidence: PMID 23683503 Closed in the default model.

6. MAR08535, EC 2.8.2.1
   PAPS + tyramine => H+ + PAP + tyramine-O-sulfate  (cytosol)
   Genes: SULT1A1 or SULT1A2 or SULT1A4 or SULT1A3 Closed in the default model.

7. Formation of Dopamine
   H+ + NADPH + O2 + tyramine => dopamine + H2O + NADP+  (cytosol)
   Evidence: PMID 23683503 Closed in the default model.

8. MAR07689, EC 2.8.2.1
   dopamine + PAPS => dopamine-3-O-sulfate + H+ + PAP  (cytosol)
   Genes: SULT1A1 or SULT1A2 or SULT1A4 or SULT1A3

9. Dopamine 4-O-Sulfotransferase, EC 2.8.2.1
   dopamine + PAPS => H+ + PAP + Dopamine 4-O-Sulphate  (cytosol)
   Genes: SULT1A1 or SULT1A3
   Evidence: PMID 23683503

10. Dopamine 4-O-Glucuronidation, EC 2.4.1.17
   dopamine + UDP-glucuronate => H+ + UDP + Dopamine-4-O-Glucuronide  (cytosol)
   Genes: (CHPF and CHSY1) or CSGALNACT1 or CSGALNACT2 or CHSY3
   Evidence: PMID 19116261

11. Dopamine 3-O-Glucuronidation, EC 2.4.1.17
   dopamine + UDP-glucuronate => H+ + UDP + Dopamine-3-O-Glucuronide  (cytosol)
   Genes: (CHPF and CHSY1) or CSGALNACT1 or CSGALNACT2 or CHSY3
   Evidence: PMID 23683503

12. Tyrosinase: Dopamine Oxidation, EC 1.14.18.1
   2 dopamine + O2 => 2 dopamine-O-quinone + 2 H2O  (cytosol)
   Genes: TYR
   Evidence: PMID 10563835

13. Dopamine-O-Quinone Cysteine Addition
   cysteine + dopamine-O-quinone => 5-S-Cysteinyldopamine  (cytosol)
   Evidence: PMID 9952424 Closed in the default model.

14. MAR04702, EC 4.1.1.-
   homogentisate + NADPH + O2 => CO2 + gentisate aldehyde + H2O + NADP+  (cytosol)

15. MAR04703, EC 1.2.1.29
   gentisate aldehyde + H2O + NAD+ => 2,5-dihydroxybenzoate + 2 H+ + NADH  (cytosol)
   Genes: AOX1
   Evidence: PMID 11569919, 16143537

16. MAR04704, EC 1.2.3.1
   gentisate aldehyde + H2O + O2 => 2,5-dihydroxybenzoate + H+ + H2O2  (cytosol)
   Genes: AOX1
   Evidence: PMID 11569919, 16143537 Closed in the default model.

17. MAR07701, EC 1.11.1.-, 1.6.3.1
   H+ + NADPH + O2 => H2O2 + NADP+  (cytosol)
   Genes: DUOX1 or DUOX2

18. MAR08094
   noradrenaline + PAPS => H+ + norepinephrine sulfate + PAP  (cytosol)
   Genes: SULT1A3

19. MAR08529, EC 1.4.3.6, 1.4.3.21, 1.4.3.22
   H2O + methylamine + O2 => formaldehyde + H+ + H2O2 + NH3  (cytosol)
   Genes: AOC1 or AOC3 or AOC2 Closed in the default model.

20. MAR03935, EC 4.4.1.22
   formaldehyde + GSH <=> hydroxymethylglutathione  (cytosol)
   Genes: HMGCL

21. MAR08530, EC 1.1.1.1
   formaldehyde + GSH + NAD+ => formylglutathione + H+ + NADH  (cytosol)
   Genes: ADHFE1 or ADH6 or ADH1A or ADH7 or ADH1B or ADH5 or ADH4 or ADH1C Closed in the default model.

22. MAR08534, EC 2.8.2.1
   PAPS + triiodothyronine => 3,5,3-triiodothyronine-4-sulfate + H+ + PAP  (cytosol)
   Genes: SULT1A1 or SULT1A2 or SULT1A4 or SULT1A3 Closed in the default model.

23. MAR08537, EC 1.14.16.2
   O2 + tetrahydrobiopterin + tyrosine => 4alpha-hydroxytetrahydrobiopterin + L-dopa  (cytosol)
   Genes: TH Closed in the default model.

24. MAR08542, EC 1.14.18.1
   2 L-dopa + O2 => 2 H2O + 2 L-dopaquinone  (cytosol)
   Genes: TYR

25. MAR08541, EC 1.14.18.1
   O2 + 2 tyrosine => 2 L-dopa  (cytosol)
   Genes: TYR Closed in the default model.

26. Methylamine Oxidase, EC 1.4.3.6
   H2O + methylamine + O2 => formaldehyde + H2O2 + NH4+  (cytosol)
   Genes: AOC1 or AOC3 or AOC2
   Evidence: PMID 11136547, 14715500, 9131641 Closed in the default model.

27. Acetylation of Tyrosine, EC 2.3.1.1
   acetyl-CoA + tyrosine => CoA + H+ + N-Acetyl-Tyrosine  (mitochondria)
   Evidence: PMID 7705801, 2507878, 11005799 Closed in the default model.

28. Alternative Route for Formation of Succinylacetone, from Fumarylacetoacetate
   fumarylacetoacetate + H+ + NADH => NAD+ + Succinyl-Acetoacetate  (cytosol)
   Evidence: PMID 270706, 8790725, 12052898, 16448836, 7246125, 8776026 Closed in the default model.

29. Alternative Route for Formation of Succinylacetone, from Succinyl-Acetoacetate
   H+ + Succinyl-Acetoacetate => CO2 + Succinylacetone  (cytosol)
   Evidence: PMID 270706, 8790725, 12052898, 16448836, 7246125, 8776026

30. Alternative Route for Formation of Succinylacetone, from Maleylacetoacetate
   4-maleylacetoacetate + H+ + NADH => NAD+ + Succinyl-Acetoacetate  (cytosol)
   Evidence: PMID 270706, 8790725, 12052898, 16448836, 7246125, 8776026

31. Formation of Vanilpyruvic Acid from Vanilalanine, EC 2.6.1.2
   3-O-methyldopa + AKG => glutamate + Vanilpyruvic Acid  (cytosol)
   Genes: GPT2 or GPT Closed in the default model.

32. Formation of Vanil-Lactate
   H+ + NADH + Vanilpyruvic Acid => NAD+ + Vanil-Lactate  (cytosol) Closed in the default model.

33. Acetylation of 3-Methoxy-Tyrosine
   acetyl-CoA + 3-O-methyldopa => CoA + H+ + N-Acetylvanilalanine  (mitochondria) Closed in the default model.

34. 3, 4-Dihydroxyphenylethanol:NADP+ Reductase, EC 1.1.1.2
   3,4-dihydroxyphenylacetaldehyde + H+ + NADPH => NADP+ + 3,4-Dihydroxyphenylethanol  (cytosol)
   Genes: AKR1A1
   Evidence: PMID 10797558

35. Gamma-Glutamyltransferase, EC 2.3.2.2
   H2O + 5-S-glutathionyl-L-dopa => glutamate + 5-S-Cysteinylglycine Dopa  (extracellular)
   Genes: GGT5
   Evidence: PMID 9195564 Closed in the default model.

36. Cysteinylglycine Dipeptidase
   H2O + 5-S-Cysteinylglycine Dopa => glycine + 5-S-cysteinyldopa  (extracellular)
   Evidence: PMID 9195564 Closed in the default model.

37. MAR04685, EC 1.2.1.5, 1.2.1.39
   H2O + NAD+ + phenylacetaldehyde => 2 H+ + NADH + phenylacetate  (mitochondria)
   Genes: ALDH3B1 or ALDH3A1 or ALDH3B2 or ALDH1A3
   Evidence: PMID 15230339 Closed in the default model.

38. MAR04687, EC 1.2.1.5
   2 H+ + NADPH + phenylacetate => H2O + NADP+ + phenylacetaldehyde  (mitochondria)
   Genes: ALDH3B1 or ALDH3A1 or ALDH3B2 or ALDH1A3
   Evidence: PMID 17379813, 18621017 Closed in the default model.

39. MAR06988, EC 1.11.1.8
   2 H+ + H2O2 + 2 iodide => 2 H2O + iodine  (cytosol)
   Genes: TPO

40. MAR08543, EC 1.11.1.8
   3-iodo-L-tyrosine + iodine => 3,5-diiodo-L-tyrosine + H+ + iodide  (cytosol)
   Genes: TPO

41. MAR08544, EC 1.11.1.8
   iodine + tyrosine => 3-iodo-L-tyrosine + H+ + iodide  (cytosol)
   Genes: TPO

42. MAR08533, EC 1.14.18.1
   2 2-carboxy-2,3-dihydro-5,6-dihydroxyindole + O2 => 2 H2O + 2 L-dopachrome  (cytosol)
   Genes: TYR Closed in the default model.

43. MAR09733
   H+ + L-dopachrome => CO2 + 5,6-dihydroxyindole  (cytosol) Closed in the default model.

44. MAR09734, EC 1.14.18.1
   O2 + 2 5,6-dihydroxyindole => 2 H2O + 2 indole-5,6-quinone  (cytosol)
   Genes: TYR Closed in the default model.

45. MAR08540
   5,6-dihydroxyindole-2-carboxylate + O2 + indole-5,6-quinone => H2O + eumelanin  (cytosol) Closed in the default model.

46. RE3198C
   H+ + L-dopachrome + NADH => 2-carboxy-2,3-dihydro-5,6-dihydroxyindole + NAD+  (cytosol)
   Evidence: PMID 11744399 Closed in the default model.

47. L-Dopachrome Decarboxylation
   H+ + L-dopachrome => CO2 + dopaminochrome  (cytosol)
   Evidence: PMID 23683503 Closed in the default model.

48. 2, 3-Dihydro-1H-Indole-5, 6-Dione Tautomerization
   2,3-Dihydro-1H-Indole-5,6-Dione <=> dopaminochrome  (cytosol)

49. Tyrosinase: 5, 6-Dihydroxyindole Oxygen Oxidoreductase, EC 1.14.18.1
   2 dopaminochrome + O2 => 2 H2O + 2 indole-5,6-quinone  (cytosol)
   Genes: TYR
   Evidence: PMID 24548101 Closed in the default model.

50. Leukoaminochrome Autoxidation
   leukoaminochrome + O2 => H2O2 + 2,3-Dihydro-1H-Indole-5,6-Dione  (cytosol)
   Evidence: PMID 22966478

51. Dt-Diaphorase: NADP Quinone Oxireductase
   H+ + NADPH + 2,3-Dihydro-1H-Indole-5,6-Dione => leukoaminochrome + NADP+  (cytosol)
   Genes: NQO1
   Evidence: PMID 22966478

52. Dt-Diaphorase: NAD Quinone Oxireductase
   H+ + NADH + 2,3-Dihydro-1H-Indole-5,6-Dione => leukoaminochrome + NAD+  (cytosol)
   Genes: NQO1
   Evidence: PMID 22966478

53. 2, 3-Dihydro-1H-Indole-5, 6-Dione Glutathione Conjugation, EC 2.5.1.18
   GSH + 2,3-Dihydro-1H-Indole-5,6-Dione <=> 4-S-Glutathionyl-5,6-Dihydroxyindoline  (cytosol)
   Genes: GSTM2
   Evidence: PMID 24548101